Transport, extracellular in Homo sapiens (part 7 of 7)
Subsystem of matlab (sysbiolux/ISB705MetabolicNetworkModeling), a genome-scale metabolic model of Homo sapiens. It holds 1144 reactions and 230 genes.

944. Hydrolysis of Cholesterol Ester by Cholesterol Esterase, EC 3.1.1.13
   H2O + Cholesterol Ester -> Hydrogen Ion + R Total + Cholesterol  (extracellular space)
   Genes: LIPA

945. Rtotal Transport
   R Total [extracellular space] <-> R Total [cytosol]

946. Uptake of Rtotal
   ATP [cytosol] + CoA [cytosol] + R Total [extracellular space] -> Pyrophosphate [cytosol] + AMP [cytosol] + R Total Coenzyme A [cytosol]
   Genes: SLC27A4

947. Vesicular Transport
   Cholesterol [extracellular space] <-> Cholesterol [cytosol]

948. Cholesterol Efflux (ATP Depedent)
   H2O [cytosol] + ATP [cytosol] + Cholesterol [cytosol] -> Hydrogen Ion [cytosol] + ADP [cytosol] + Phosphate [cytosol] + Cholesterol [extracellular space]
   Genes: STARD3

949. Cytidine Transport (1:2 Na/Cytd Symport)
   2 Sodium [extracellular space] + Cytidine [extracellular space] -> 2 Sodium [cytosol] + Cytidine [cytosol]
   Genes: SLC28A3

950. Transport of Q10
   Ubiquinone-1 [extracellular space] <-> Ubiquinone-1 [cytosol]

951. "Acid Phosphatase (FMN), Extracellular"
   H2O + Flavin Mononucleotide -> Phosphate + Riboflavin  (extracellular space)
   Genes: ACP1 or ACP1 or ACP1 or ALPI

952. Riboflavin Transport (ATP Dependent)
   H2O [cytosol] + ATP [cytosol] + Riboflavin [extracellular space] -> Hydrogen Ion [cytosol] + ADP [cytosol] + Phosphate [cytosol] + Riboflavin [cytosol]
   Genes: SLC52A3

953. Postulated Transport Reaction
   Riboflavin [extracellular space] <-> Riboflavin [cytosol]

954. Secretion of Riboflavin
   H2O [cytosol] + ATP [cytosol] + Riboflavin [cytosol] -> Hydrogen Ion [cytosol] + ADP [cytosol] + Phosphate [cytosol] + Riboflavin [extracellular space]
   Genes: SLC52A2 or SLC52A1

955. Guanosine Transport in via Sodium (1:2) Symport
   2 Sodium [extracellular space] + Guanosine [extracellular space] -> 2 Sodium [cytosol] + Guanosine [cytosol]
   Genes: SLC28A3

956. Inosine Transport in via Sodium (1:2) Symport
   2 Sodium [extracellular space] + Inosine [extracellular space] -> 2 Sodium [cytosol] + Inosine [cytosol]
   Genes: SLC28A3

957. Release of Heme into the Blood
   Heme [cytosol] -> Heme [extracellular space]
   Genes: SLC46A1 or FLVCR1

958. Pantothenate Sodium Symporter Ii
   H2O [cytosol] + 2 Sodium [extracellular space] + ATP [cytosol] + Pantothenic acid [extracellular space] -> Hydrogen Ion [cytosol] + 2 Sodium [cytosol] + ADP [cytosol] + Phosphate [cytosol] + Pantothenic acid [cytosol]
   Genes: SLC5A6

959. Uptake of Rtotal2
   ATP [cytosol] + CoA [cytosol] + R Total 2 Position [extracellular space] -> Pyrophosphate [cytosol] + AMP [cytosol] + R Total 2 Coenzyme A [cytosol]
   Genes: SLC27A4

960. Thymidine Transport (1:2 Na/Thymd Symport)
   2 Sodium [extracellular space] + Thymidine [extracellular space] -> 2 Sodium [cytosol] + Thymidine [cytosol]
   Genes: SLC28A3

961. Transport of Uridine via Sodium Symport (1:2)
   2 Sodium [extracellular space] + Uridine [extracellular space] -> 2 Sodium [cytosol] + Uridine [cytosol]
   Genes: SLC28A3

962. Transport of 3- (4-Hydroxyphenyl)Pyruvate
   4-Hydroxyphenylpyruvic acid [extracellular space] <-> 4-Hydroxyphenylpyruvic acid [cytosol]

963. Transport of 5-Amino-1- (5-Phospho-D-Ribosyl)Imidazole-4-Carboxamide
   AICAR [extracellular space] <-> AICAR [cytosol]

964. Transport of Anthranilate
   2-Aminobenzoic acid [extracellular space] <-> 2-Aminobenzoic acid [cytosol]

965. Transport of L-Iduronate
   Iduronic acid [extracellular space] <-> Iduronic acid [cytosol]

966. Transport of 3-Hydroxyanthranilate
   3-Hydroxyanthranilic acid [extracellular space] <-> 3-Hydroxyanthranilic acid [cytosol]

967. Transport of Ethanolamine Phosphate
   O-Phosphoethanolamine [extracellular space] <-> O-Phosphoethanolamine [cytosol]

968. Transport of D-Glucuronate
   D-Glucuronic acid [extracellular space] <-> D-Glucuronic acid [cytosol]

969. Transport of UDP-Glucuronate
   Uridine diphosphate glucuronic acid [extracellular space] <-> Uridine diphosphate glucuronic acid [cytosol]

970. Transport of IMP
   Inosinic acid [extracellular space] <-> Inosinic acid [cytosol]

971. Transport of Orotidylic Acid
   Orotidylic acid [cytosol] <-> Orotidylic acid [extracellular space]

972. Water And Glycerol Transport by Aqp
   H2O [extracellular space] + Glycerol [extracellular space] <-> H2O [cytosol] + Glycerol [cytosol]
   Genes: AQP3 or AQP7 or AQP9 or AQP10

973. Lignocerate Transport by FATP
   ATP [cytosol] + CoA [cytosol] + Tetracosanoic acid [extracellular space] -> Pyrophosphate [cytosol] + AMP [cytosol] + Tetracosanoyl-CoA [cytosol]
   Genes: SLC27A1 or SLC27A2

974. Bile Acid Transport by ABCa8
   H2O [cytosol] + ATP [cytosol] + Taurocholic acid [extracellular space] -> Hydrogen Ion [cytosol] + ADP [cytosol] + Phosphate [cytosol] + Taurocholic acid [cytosol]
   Genes: ABCA8

975. Retinol Trasnport by Stra6
   Vitamin A [extracellular space] -> Vitamin A [cytosol]
   Genes: (RBP4 and STRA6 and RBP1) or (RBP4 and STRA6 and RBP2)

976. Folate Transport by Folate Receptors
   Folic acid [extracellular space] -> Folic acid [cytosol]
   Genes: FOLR1 or FOLR2 or FOLR3

977. Glycine Synthase (Ec 2.1.2.10)
   NADH + CO2 + Ammonia + "5,10-Methylene-THF" -> NAD + Glycine + Tetrahydrofolic acid  (mitochondrion)
   Genes: AMT

978. Transport of O-Acetylcarnitine
   Sodium [cytosol] + L-Acetylcarnitine [cytosol] <-> Sodium [extracellular space] + L-Acetylcarnitine [extracellular space]
   Genes: SLC22A5

979. Transport of O-Propanoylcarnitine
   Sodium [cytosol] + Propionylcarnitine [cytosol] -> Sodium [extracellular space] + Propionylcarnitine [extracellular space]
   Genes: SLC22A5

980. "Transport of O-Propanoylcarnitine, Sodium Symport"
   Propionylcarnitine [cytosol] <-> Propionylcarnitine [extracellular space]

981. "Transport of Cis-Aconitate, Extracellular"
   3 Sodium [cytosol] + cis-Aconitic acid [cytosol] <-> 3 Sodium [extracellular space] + cis-Aconitic acid [extracellular space]

982. Formation of Glycerol-3-Phosphate
   Glycerol 2-Phosphate <-> Glycerol 3-phosphate  (cytosol)

983. "Transport of Tetradecanoyl Carnitine, Sodium Symport"
   Sodium [cytosol] + Tetradecenoylcarnitine [cytosol] <-> Sodium [extracellular space] + Tetradecenoylcarnitine [extracellular space]

984. "Transport of 12-Hydroperoxyeicosa-5, 8, 10, 14-Tetraenoate, by FATP"
   H2O [cytosol] + ATP [cytosol] + 12(S)-HPETE [cytosol] -> Hydrogen Ion [cytosol] + ADP [cytosol] + Phosphate [cytosol] + 12(S)-HPETE [extracellular space]

985. Diffusion of 4-Acetamidobutanoate
   4-Acetamidobutanoic acid [extracellular space] <-> 4-Acetamidobutanoic acid [cytosol]

986. "Transport of 5(S)-HPETE, Diffusion"
   5(S)-Hydroperoxyeicosatetraenoic acid [cytosol] <-> 5(S)-Hydroperoxyeicosatetraenoic acid [extracellular space]

987. "Transport of Cholesta-5, 7-Dien-3Beta-Ol, Diffusion"
   7-Dehydrocholesterol [cytosol] <-> 7-Dehydrocholesterol [extracellular space]

988. "Transport of N-Acetylmethionine, Extracellular"
   Sodium [cytosol] + N-Acetyl-L-methionine [cytosol] <-> Sodium [extracellular space] + N-Acetyl-L-methionine [extracellular space]
   Genes: SLC13A3

989. "Transport of 14, 15-EET, Active Transport"
   H2O [cytosol] + ATP [cytosol] + "14,15-Epoxy-5,8,11-eicosatrienoic acid" [cytosol] -> Hydrogen Ion [cytosol] + ADP [cytosol] + Phosphate [cytosol] + "14,15-Epoxy-5,8,11-eicosatrienoic acid" [extracellular space]

990. "Transport of 12S-HHT, FATP"
   H2O [cytosol] + ATP [cytosol] + "(12S)-12-hydroxyheptadeca-5,8,10-trienoic acid (12S-HHT)" [cytosol] -> Hydrogen Ion [cytosol] + ADP [cytosol] + Phosphate [cytosol] + "(12S)-12-hydroxyheptadeca-5,8,10-trienoic acid (12S-HHT)" [extracellular space]

991. "Transport of Cis, Cis-11, 14-Eicosadienoyl Coenzyme A, Diffusion"
   Eicosadienoic acid [cytosol] <-> Eicosadienoic acid [extracellular space]

992. Transport of Elaidic Carnitine by Diffusion
   Elaidic carnitine [cytosol] <-> Elaidic carnitine [extracellular space]

993. "Transport of Hexanoate, Cytosol"
   Hexanoyl-CoA [cytosol] <-> Hexanoyl-CoA [extracellular space]

994. Transport of (R)-Mevalonate
   Mevalonic acid [cytosol] <-> Mevalonic acid [extracellular space]

995. "Transport of N- (Omega)-Hydroxyarginine, Diffusion"
   N-(o)-Hydroxyarginine [cytosol] <-> N-(o)-Hydroxyarginine [extracellular space]

996. Transport of Phenylacetate by Diffusion
   Phenylacetic acid [cytosol] <-> Phenylacetic acid [extracellular space]

997. Transport of Estriol
   H2O [cytosol] + ATP [cytosol] + Estriol [cytosol] -> Hydrogen Ion [cytosol] + ADP [cytosol] + Phosphate [cytosol] + Estriol [extracellular space]

998. Transport of Metanephrine
   Metanephrine [extracellular space] <-> Metanephrine [cytosol]

999. "Transport of Trehalose, Reversible"
   Trehalose [extracellular space] <-> Trehalose [cytosol]

1000. Transport of Retinal
   Retinal [cytosol] <-> Retinal [extracellular space]

1001. "Transport of Maltotetraose, Reversible"
   Maltotetraose [extracellular space] <-> Maltotetraose [cytosol]

1002. "Transport of 5,6,7,8-Tetrahydrobiopterin"
   Tetrahydrobiopterin [cytosol] <-> Tetrahydrobiopterin [extracellular space]

1003. Ce2512Te
   Erucic acid [cytosol] <-> Erucic acid [extracellular space]

1004. "Transport of F1Alpha, Lysosomal"
   F1Alpha [extracellular space] <-> F1Alpha [lysosome]

1005. Transport of Phosphorylase-Limit Dextrin
   "Phosphorylase-Limit Dextrin (Glycogenin-1,6{4[1,4-Glc], 4[1,4-Glc]})" [cytosol] <-> "Phosphorylase-Limit Dextrin (Glycogenin-1,6{4[1,4-Glc], 4[1,4-Glc]})" [extracellular space]

1006. CO2 Transporter via Diffusion
   CO2 [extracellular space] <-> CO2 [cytosol]

1007. H2O Transport via Diffusion
   H2O [extracellular space] <-> H2O [cytosol]

1008. O2 Transport (Diffusion)
   Oxygen [extracellular space] <-> Oxygen [cytosol]

1009. Transport of Guanine
   Guanine [extracellular space] <-> Guanine [cytosol]
   Genes: SLC29A2

1010. Hypoxanthine Transport
   Hypoxanthine [extracellular space] <-> Hypoxanthine [cytosol]
   Genes: SLC29A2

1011. D-Xylose Reversible Transport
   D-Xylose [extracellular space] <-> D-Xylose [cytosol]

1012. Transport of Pyridoxine via Diffusion
   Pyridoxine [extracellular space] <-> Pyridoxine [cytosol]

1013. "Transport of 14, 15-DIHETE, Diffusion"
   "14,15-Dihete" [extracellular space] -> "14,15-Dihete" [cytosol]

1014. Transport of 1-Alkyl 2-Acteylglycerol 3-Phosphocholine
   H2O [cytosol] + ATP [cytosol] + PC(18:1(9Z)e/2:0) [cytosol] -> Hydrogen Ion [cytosol] + ADP [cytosol] + Phosphate [cytosol] + PC(18:1(9Z)e/2:0) [extracellular space]
   Genes: ABCB4 or ABCA1 or ATP8B1 or ATP8B2 or ATP10A

1015. Transport of 1-Phosphatidyl-1D-Myo-Inositol
   1-Phosphatidyl-1D-Myo-Inositol [cytosol] -> 1-Phosphatidyl-1D-Myo-Inositol [extracellular space]

1016. "1-Alkyl 2-Acylglycerol 3-Phosphocholine Transport, Vescicular"
   LysoPC(O-18:0) [extracellular space] -> LysoPC(O-18:0) [cytosol]

1017. "Transport of 2-Hydroxy-Glutarate, Extracellular"
   2-Hydroxy-Glutarate [cytosol] -> 2-Hydroxy-Glutarate [extracellular space]

1018. "Transport of Glutarate, Extracellular"
   Glutaric acid [cytosol] -> Glutaric acid [extracellular space]

1019. "Transport of Trans, Cis, Cis-2, 11, 14-Eicosatrienoic Acid"
   H2O [cytosol] + ATP [cytosol] + "Trans,Cis,Cis-2,11,14-Eicosatrienoic Acid" [cytosol] -> Hydrogen Ion [cytosol] + ADP [cytosol] + Phosphate [cytosol] + "Trans,Cis,Cis-2,11,14-Eicosatrienoic Acid" [extracellular space]

1020. "Transport of 5Alpha-Androstane-3Alpha, 17Beta-Diol, Extracellular"
   H2O [cytosol] + ATP [cytosol] + Dihydroandrosterone [cytosol] -> Hydrogen Ion [cytosol] + ADP [cytosol] + Phosphate [cytosol] + Dihydroandrosterone [extracellular space]
   Genes: ABCB1

1021. Facilitated Diffusion via Aquaporin into Extracellular Space
   Methylamine [cytosol] <-> Methylamine [extracellular space]
   Genes: AQP8

1022. "N (8)-Acetylspermidinium Transport, Cytosol"
   N8-Acetylspermidine [cytosol] <-> N8-Acetylspermidine [extracellular space]
   Genes: SLC22A1

1023. Facilitated Diffusion Through Uniport Oct2 into Extracellular Space
   (R)-Salsolinol [cytosol] <-> (R)-Salsolinol [extracellular space]
   Genes: SLC22A2

1024. Transport by ABCg2 into Extracellular Space
   H2O [cytosol] + ATP [cytosol] + Protoporphyrin IX [cytosol] -> Hydrogen Ion [cytosol] + ADP [cytosol] + Phosphate [cytosol] + Protoporphyrin IX [extracellular space]
   Genes: ABCG2

1025. Transport in via Sodium Symport into Extracellular Space
   Sodium [extracellular space] + Selenomethionine [extracellular space] -> Sodium [cytosol] + Selenomethionine [cytosol]
   Genes: SLC38A1 or SLC6A14 or SLC38A2 or SLC22A5 or (SLC6A19 and CLTRN) or (SLC6A19 and ACE2)

1026. Assumed Passive Diffusion into Extracellular Space
   Selenomethionine [extracellular space] <-> Selenomethionine [cytosol]

1027. Transport by Folr into Extracellular Space
   "5,10-Methylene-THF" [extracellular space] -> "5,10-Methylene-THF" [cytosol]
   Genes: FOLR1 or FOLR2 or FOLR3

1028. Transport by Ent1/Ent2 into Extracellular Space
   Dihydrobiopterin [extracellular space] <-> Dihydrobiopterin [cytosol]
   Genes: SLC29A2 or SLC29A1

1029. " (3, 4-Dihydroxyphenyl)Acetate (Dopac) Transport, Cytosol"
   "3,4-Dihydroxybenzeneacetic acid" [cytosol] <-> "3,4-Dihydroxybenzeneacetic acid" [extracellular space]
   Genes: SLC22A8 or SLC22A6

1030. "3, 4-Dihydroxymandelate Transport, Cytosol"
   "3,4-Dihydroxymandelic acid" [cytosol] <-> "3,4-Dihydroxymandelic acid" [extracellular space]
   Genes: SLC22A8 or SLC22A6

1031. "5-Methoxytryptophol Transport, Cytosol"
   5-Methoxytryptophol [cytosol] <-> 5-Methoxytryptophol [extracellular space]
   Genes: SLC22A8 or SLC22A6

1032. Assumed Passive Diffusion into Extracellular Space
   Uroporphyrin I [cytosol] <-> Uroporphyrin I [extracellular space]

1033. Passive Diffusion into Extracellular Space
   Coproporphyrin III [cytosol] -> Coproporphyrin III [extracellular space]

1034. Assumed Passive Diffusion into Extracellular Space
   Porphobilinogen [cytosol] <-> Porphobilinogen [extracellular space]

1035. Assumed Passive Diffusion into Extracellular Space
   Gluconic acid [cytosol] <-> Gluconic acid [extracellular space]

1036. Assumed Passive Diffusion into Extracellular Space
   Malondialdehyde [cytosol] <-> Malondialdehyde [extracellular space]

1037. Assumed Passive Diffusion into Extracellular Space
   Imidazoleacetic acid [extracellular space] <-> Imidazoleacetic acid [cytosol]

1038. Passive Diffusion into Extracellular Space
   Sphinganine [extracellular space] <-> Sphinganine [cytosol]

1039. Transport of 5-S-Glutathionyl-Dopamine
   H2O [cytosol] + ATP [cytosol] + 5-S-Glutathionyl-Dopamine [cytosol] -> Hydrogen Ion [cytosol] + ADP [cytosol] + Phosphate [cytosol] + 5-S-Glutathionyl-Dopamine [extracellular space]
   Genes: RALBP1 or ABCC1

1040. "Transport of 6, 7-Dihydroxy-1, 2, 3, 4-Tetrahydroisoquinoline"
   "1,2-Dehydrosalsolinol" [cytosol] <-> "1,2-Dehydrosalsolinol" [extracellular space]

1041. Ganglioside Ga1 (Asialo Gm1) Endocytosis
   Ganglioside GA1 (d18:1/12:0) [extracellular space] -> Ganglioside GA1 (d18:1/12:0) [lysosome]

1042. Ganglioside Gm1 Endocytosis
   Ganglioside Gm1 [extracellular space] -> Ganglioside Gm1 [lysosome]

1043. HMR 0167
   Caproate (6:0) [extracellular space] <-> Caproate (6:0) [cytosol]
   Genes: SLC27A6 or FABP3 or SLC27A1 or CD36 or SLC27A3 or FABP2 or FABP1 or FABP7 or FABP5 or SLC27A4 or FABP6 or FABP4 or FABP12 or FABP9

1044. HMR 0770, EC 2.4.99.9
   D-Glucosyl-N-Acylsphingosine [cytosol] <-> D-Glucosyl-N-Acylsphingosine [extracellular space]
   Genes: GLTP

1045. HMR_8877
   2 Sodium [extracellular space] + D-Galactose [extracellular space] -> 2 Sodium [cytosol] + D-Galactose [cytosol]
   Genes: SLC5A1

1046. HMR 9187
   "Alpha-D-Glucose 1,6-bisphosphate" [cytosol] <-> "Alpha-D-Glucose 1,6-bisphosphate" [extracellular space]

1047. HMR 9191, EC 1.2.1.36
   D-Serine [extracellular space] -> D-Serine [cytosol]
   Genes: SLC7A10 or SLC3A2

1048. HMR 9639, EC 2.1.1.43
   Alloxan [cytosol] <-> Alloxan [extracellular space]

1049. Glucuronidated bile acid excretion (CA-24G)
   H2O [cytosol] + ATP [cytosol] + "Cholic acid-24glucuronide, CA-24G" [cytosol] -> Hydrogen Ion [cytosol] + ADP [cytosol] + Phosphate [cytosol] + "Cholic acid-24glucuronide, CA-24G" [extracellular space]
   Genes: ABCC3 or ABCC3 or ABCC3 or ABCC2 or ABCG2

1050. Glucuronidated Compound Transport (CA-24G)
   "Cholic acid-24glucuronide, CA-24G" [cytosol] <-> "Cholic acid-24glucuronide, CA-24G" [endoplasmic reticulum]

1051. Glucuronidated bile acid excretion (CDCA-24G)
   H2O [cytosol] + ATP [cytosol] + "Chenodeoxycholic acid-24glucuronide, CDCA-24G" [cytosol] -> Hydrogen Ion [cytosol] + ADP [cytosol] + Phosphate [cytosol] + "Chenodeoxycholic acid-24glucuronide, CDCA-24G" [extracellular space]
   Genes: ABCC3 or ABCB11 or ABCC3 or ABCC3 or ABCC2 or ABCG2

1052. Glucuronidated Compound Transport (CDCA-24G)
   "Chenodeoxycholic acid-24glucuronide, CDCA-24G" [cytosol] <-> "Chenodeoxycholic acid-24glucuronide, CDCA-24G" [endoplasmic reticulum]

1053. Glucuronidated bile acid excretion (CDCA-3G)
   H2O [cytosol] + ATP [cytosol] + "Chenodeoxycholic acid-3glucuronide, CDCA-3G" [cytosol] -> Hydrogen Ion [cytosol] + ADP [cytosol] + Phosphate [cytosol] + "Chenodeoxycholic acid-3glucuronide, CDCA-3G" [extracellular space]
   Genes: ABCC3 or ABCB11 or ABCC3 or ABCC3 or ABCC2 or ABCG2

1054. Glucuronidated Compound Transport (CDCA-3G)
   "Chenodeoxycholic acid-3glucuronide, CDCA-3G" [cytosol] <-> "Chenodeoxycholic acid-3glucuronide, CDCA-3G" [endoplasmic reticulum]

1055. Glucuronidated bile acid excretion (DCA-24g)
   H2O [cytosol] + ATP [cytosol] + "Deoxycholic acid-24glucuronide, CDA-24G" [cytosol] -> Hydrogen Ion [cytosol] + ADP [cytosol] + Phosphate [cytosol] + "Deoxycholic acid-24glucuronide, CDA-24G" [extracellular space]
   Genes: ABCC3 or ABCB11 or ABCC3 or ABCC3 or ABCC2 or ABCG2

1056. Glucuronidated Compound Transport (DCA-24g)
   "Deoxycholic acid-24glucuronide, CDA-24G" [cytosol] <-> "Deoxycholic acid-24glucuronide, CDA-24G" [endoplasmic reticulum]

1057. Glucuronidated bile acid excretion (DCA-3G)
   H2O [cytosol] + ATP [cytosol] + Deoxycholic acid 3-glucuronide [cytosol] -> Hydrogen Ion [cytosol] + ADP [cytosol] + Phosphate [cytosol] + Deoxycholic acid 3-glucuronide [extracellular space]
   Genes: ABCC3 or ABCB11 or ABCC3 or ABCC3 or ABCC2 or ABCG2

1058. Glucuronidated Compound Transport (DCA-3G)
   Deoxycholic acid 3-glucuronide [cytosol] <-> Deoxycholic acid 3-glucuronide [endoplasmic reticulum]

1059. Glucuronidated bile acid excretion (HCA-24G)
   H2O [cytosol] + ATP [cytosol] + "Hyocholic acid-24glucuronide, HCA-24G" [cytosol] -> Hydrogen Ion [cytosol] + ADP [cytosol] + Phosphate [cytosol] + "Hyocholic acid-24glucuronide, HCA-24G" [extracellular space]
   Genes: ABCC3 or ABCB11 or ABCC3 or ABCC3 or ABCC2 or ABCG2

1060. Glucuronidated Compound Transport (HCA-24G)
   "Hyocholic acid-24glucuronide, HCA-24G" [cytosol] <-> "Hyocholic acid-24glucuronide, HCA-24G" [endoplasmic reticulum]

1061. Glucuronidated bile acid excretion (HCA-6G)
   H2O [cytosol] + ATP [cytosol] + "Hyocholic acid-6glucuronide, HCA-6G" [cytosol] -> Hydrogen Ion [cytosol] + ADP [cytosol] + Phosphate [cytosol] + "Hyocholic acid-6glucuronide, HCA-6G" [extracellular space]
   Genes: ABCC3 or ABCB11 or ABCC3 or ABCC3 or ABCC2 or ABCG2

1062. Glucuronidated Compound Transport (HCA-6G)
   "Hyocholic acid-6glucuronide, HCA-6G" [cytosol] <-> "Hyocholic acid-6glucuronide, HCA-6G" [endoplasmic reticulum]

1063. Androsterone Transport
   Androsterone [extracellular space] <-> Androsterone [cytosol]

1064. Benzoate Transport (Diffusion)
   Benzoic acid [extracellular space] <-> Benzoic acid [cytosol]

1065. Beta-Carotene Transport via Diffusion
   B-Carotene [extracellular space] <-> B-Carotene [cytosol]

1066. Fatty Acid Electroneutral Transport
   Sodium [cytosol] + Docosahexaenoic acid [cytosol] <-> Sodium [extracellular space] + Docosahexaenoic acid [extracellular space]
   Genes: SLC27A5 or SLC27A2

1067. Transport of Leukotriene A4
   Leukotriene A4 [extracellular space] <-> Leukotriene A4 [cytosol]
   Genes: SLC22A10

1068. Octanoate Transport via Diffusion
   Caprylic acid [extracellular space] <-> Caprylic acid [cytosol]

1069. Fatty Acid Transport via Diffusion
   Phytanic acid [extracellular space] <-> Phytanic acid [cytosol]

1070. Fatty Acid Retinol Efflux
   Fatty Acid Retinol [cytosol] -> Fatty Acid Retinol [extracellular space]

1071. "Transport of (2S,3R)-2-Azaniumyl-3-Hydroxyoctadecyl Phosphate"
   Sphinganine 1-phosphate [cytosol] <-> Sphinganine 1-phosphate [extracellular space]

1072. Facilitated Diffusion
   Uridine triphosphate [cytosol] <-> Uridine triphosphate [extracellular space]

1073. Transport Reaction
   Xanthurenic acid [cytosol] <-> Xanthurenic acid [extracellular space]

1074. Transport of Choline Phosphate
   Phosphorylcholine [extracellular space] <-> Phosphorylcholine [cytosol]

1075. Transport of dCMP
   dCMP [extracellular space] <-> dCMP [cytosol]

1076. Transport of Dihydroxyacetone Phosphate
   Dihydroxyacetone phosphate [extracellular space] <-> Dihydroxyacetone phosphate [cytosol]

1077. Transport of Isocitrate
   Isocitric acid [extracellular space] <-> Isocitric acid [cytosol]

1078. Transport of Xanthine
   Xanthine [extracellular space] <-> Xanthine [cytosol]

1079. "Transport of S-Adenosyl-L-Methionine, Paracellular Transport"
   S-Adenosylmethionine [cytosol] <-> S-Adenosylmethionine [extracellular space]
   Genes: SLC25A26 or SLC25A26 or SLC25A26

1080. "Transport of N6, N6, N6-Trimethyl-L-Lysine, Diffusion"
   "N6,N6,N6-Trimethyl-L-lysine" [cytosol] <-> "N6,N6,N6-Trimethyl-L-lysine" [extracellular space]

1081. Transport of Homocystine
   L-Homocystine [extracellular space] <-> L-Homocystine [cytosol]

1082. "De-Fuc Form of Pa6 (W/O Peptide Linkage) Transport, Lysosome to Extracellular"
   De-Fuc Form Of Pa6 (Wo Peptide Linkage) [extracellular space] <-> De-Fuc Form Of Pa6 (Wo Peptide Linkage) [cytosol]

1083. Transport of Pyridoxamine via Diffusion
   Pyridoxamine [extracellular space] <-> Pyridoxamine [cytosol]

1084. "Transport of 15(S)-HEPE, Diffusion"
   "15S-hydroxy-5Z,8Z,11Z,13E,17Z-eicosapentaenoic acid" [extracellular space] -> "15S-hydroxy-5Z,8Z,11Z,13E,17Z-eicosapentaenoic acid" [cytosol]

1085. "Extracellular Transport of Sphingomyeline, Active Transport"
   H2O [cytosol] + ATP [cytosol] + Sphingomyelin [cytosol] -> Hydrogen Ion [cytosol] + ADP [cytosol] + Phosphate [cytosol] + Sphingomyelin [extracellular space]
   Genes: ABCB1 or ABCC1

1086. Endocytosis of Sphingomyelin
   H2O [lysosome] + ATP [lysosome] + Sphingomyelin [extracellular space] -> Hydrogen Ion [lysosome] + Phosphate [lysosome] + Sphingomyelin [lysosome] + ADP [lysosome]

1087. "Transport of Sphingomyelin (D18:0/24:0), Active Transport"
   H2O [cytosol] + ATP [cytosol] + "Sm (D18:0/24:0), Sphingomyelin" [cytosol] -> Hydrogen Ion [cytosol] + ADP [cytosol] + Phosphate [cytosol] + "Sm (D18:0/24:0), Sphingomyelin" [extracellular space]
   Genes: ABCB1 or ABCC1

1088. "Transport of Succinic Semialdehyde, Extracellular Space"
   Ecgonine methyl ester [cytosol] <-> Ecgonine methyl ester [extracellular space]

1089. Assumed Passive Diffusion into Extracellular Space
   Propylene glycol [cytosol] <-> Propylene glycol [extracellular space]

1090. Assumed Passive Diffusion into Extracellular Space
   L-Threo-2-pentulose [cytosol] <-> L-Threo-2-pentulose [extracellular space]

1091. Assumed Passive Diffusion into Extracellular Space
   D-Xylulose [cytosol] <-> D-Xylulose [extracellular space]

1092. Passive Diffusion into Extracellular Space
   Sphingosine [cytosol] <-> Sphingosine [extracellular space]

1093. Assumed Passive Diffusion into Extracellular Space
   2-Arachidonylglycerol [cytosol] <-> 2-Arachidonylglycerol [extracellular space]

1094. Transport (ATP-Dependent) into Extracellular Space
   H2O [cytosol] + ATP [cytosol] + Pristanic acid [cytosol] -> Hydrogen Ion [cytosol] + ADP [cytosol] + Phosphate [cytosol] + Pristanic acid [extracellular space]

1095. Transport of Cocaine
   Cocaine [extracellular space] <-> Cocaine [cytosol]

1096. Glucuronidated bile acid excretion (LCA-24G)
   H2O [cytosol] + ATP [cytosol] + "Lithocholic acid-24glucuronide, CDCA-24G" [cytosol] -> Hydrogen Ion [cytosol] + ADP [cytosol] + Phosphate [cytosol] + "Lithocholic acid-24glucuronide, CDCA-24G" [extracellular space]
   Genes: ABCC3 or ABCB11 or ABCC3 or ABCC3 or ABCC2 or ABCG2

1097. Glucuronidated Compound Transport (LCA-24G)
   "Lithocholic acid-24glucuronide, CDCA-24G" [cytosol] <-> "Lithocholic acid-24glucuronide, CDCA-24G" [endoplasmic reticulum]

1098. Glucuronidated bile acid excretion (LCA-3G)
   H2O [cytosol] + ATP [cytosol] + "Lithocholic acid-3glucuronide, CDCA-3G" [cytosol] -> Hydrogen Ion [cytosol] + ADP [cytosol] + Phosphate [cytosol] + "Lithocholic acid-3glucuronide, CDCA-3G" [extracellular space]
   Genes: ABCC3 or ABCB11 or ABCC3 or ABCC3 or ABCC2 or ABCG2

1099. Glucuronidated Compound Transport (LCA-3G)
   "Lithocholic acid-3glucuronide, CDCA-3G" [cytosol] <-> "Lithocholic acid-3glucuronide, CDCA-3G" [endoplasmic reticulum]

1100. 25 Trihydroxy Cholesterol Transport
   "7-a,25-Dihydroxycholesterol" [cytosol] <-> "7-a,25-Dihydroxycholesterol" [extracellular space]

1101. "Transport of (24S)-24-Hydroxycholesterol, Extracellular Space, within Lipoproteins"
   24-Hydroxycholesterol [cytosol] -> 24-Hydroxycholesterol [extracellular space]

1102. "Transport of 25-Hydroxycholesterol, Extracellular Space, within Lipoproteins"
   25-Hydroxycholesterol [cytosol] -> 25-Hydroxycholesterol [extracellular space]

1103. Bile salt transport (hyodeoxycholic acid)
   Hyodesoxycholic Acid [cytosol] <-> Hyodesoxycholic Acid [endoplasmic reticulum]

1104. 5-Hydroxy-L-Tryptophan Secretion via Secretory Vesicle (ATP Driven), EC 1.13.11.52
   H2O [cytosol] + 5-Hydroxy-L-tryptophan [cytosol] + ATP [cytosol] -> Hydrogen Ion [cytosol] + ADP [cytosol] + Phosphate [cytosol] + 5-Hydroxy-L-tryptophan [extracellular space]
   Genes: SLC18A1 or SLC18A2

1105. "Tyraminium Transport, Cytosol"
   Tyramine [cytosol] -> Tyramine [extracellular space]
   Genes: SLC29A4

1106. Transport of L-Kynurenine
   L-Kynurenine [extracellular space] <-> L-Kynurenine [cytosol]
   Genes: SLC43A1 or SLC43A2

1107. 4-Aminobutyrate Reversible Transport in via Sodium Symport (1:2)
   2 Sodium [extracellular space] + gamma-Aminobutyric acid [extracellular space] <-> gamma-Aminobutyric acid [cytosol] + 2 Sodium [cytosol]
   Genes: SLC6A1 or SLC6A11 or SLC6A13 or SLC6A12

1108. GABA Secretion via Secretory Vesicle (ATP Driven)
   H2O [cytosol] + gamma-Aminobutyric acid [cytosol] + ATP [cytosol] -> Hydrogen Ion [cytosol] + gamma-Aminobutyric acid [extracellular space] + ADP [cytosol] + Phosphate [cytosol]
   Genes: SLC32A1

1109. Fatty Acid Transport via Diffusion
   Arachidonic acid [extracellular space] <-> Arachidonic acid [cytosol]
   Genes: SLC27A5

1110. Fatty Acid Electroneutral Transport
   Sodium [cytosol] + Arachidonic acid [cytosol] <-> Sodium [extracellular space] + Arachidonic acid [extracellular space]
   Genes: SLC27A5

1111. Arachidonate (N-C18:1) Transport by FATP
   ATP [cytosol] + CoA [cytosol] + Arachidonic acid [extracellular space] -> Pyrophosphate [cytosol] + AMP [cytosol] + Arachidonyl-CoA [cytosol]
   Genes: SLC27A1 or SLC27A4

1112. Creatine Transport (Sodium Symport) (2:1)
   2 Sodium [extracellular space] + Creatine [extracellular space] <-> 2 Sodium [cytosol] + Creatine [cytosol]
   Genes: SLC6A8 or SLC6A10P

1113. Neurotransmitter:Sodium Symporter (Nss) Tcdb:2.A.22.3.4
   Creatine [cytosol] <-> Creatine [extracellular space]
   Genes: SLC6A8

1114. Fatty Acid Electroneutral Transport
   Sodium [cytosol] + Palmitic acid [cytosol] <-> Sodium [extracellular space] + Palmitic acid [extracellular space]
   Genes: SLC27A1 or SLC27A4 or SLC27A1 or SLC27A3

1115. Transport of Hexadecanoate, EC 6.2.1.3
   ATP [cytosol] + CoA [cytosol] + Palmitic acid [extracellular space] -> Pyrophosphate [cytosol] + AMP [cytosol] + Palmityl-CoA [cytosol]
   Genes: SLC27A4

1116. Fatty Acid Transport via Diffusion
   Palmitic acid [extracellular space] <-> Palmitic acid [cytosol]
   Genes: SLC27A5

1117. Phosphatidylglycerol Transport
   Phosphatidylglycerol [extracellular space] <-> Phosphatidylglycerol [cytosol]

1118. Phosphatidylglycerol Transport by ABCa3
   H2O [cytosol] + ATP [cytosol] + Phosphatidylglycerol [cytosol] -> Hydrogen Ion [cytosol] + ADP [cytosol] + Phosphate [cytosol] + Phosphatidylglycerol [extracellular space]
   Genes: ABCA3

1119. Efflux of Alpha-Tocopherol into the Lyphatics in Chylomicrons
   H2O [cytosol] + ATP [cytosol] + Alpha-Tocopherol [cytosol] -> Hydrogen Ion [cytosol] + ADP [cytosol] + Phosphate [cytosol] + Alpha-Tocopherol [extracellular space]
   Genes: ABCA1

1120. Vitamin E Transport by Scarb1
   Alpha-Tocopherol [extracellular space] -> Alpha-Tocopherol [cytosol]
   Genes: SCARB1 and NPC1L1

1121. "Transport of 6Z,9Z-Octadecadienoylcarnitine"
   Sodium [cytosol] + "6Z,9Z-Octadecadienoylcarnitine" [cytosol] -> Sodium [extracellular space] + "6Z,9Z-Octadecadienoylcarnitine" [extracellular space]
   Genes: SLC22A5

1122. "Transport of 6Z,9Z-Octadecadienoylcarnitine"
   "6Z,9Z-Octadecadienoylcarnitine" [extracellular space] <-> "6Z,9Z-Octadecadienoylcarnitine" [cytosol]

1123. Transport of L-Oleoylcarnitine
   Sodium [cytosol] + Oleoylcarnitine [cytosol] -> Sodium [extracellular space] + Oleoylcarnitine [extracellular space]
   Genes: SLC22A5

1124. Transport of L-Oleoylcarnitine
   Oleoylcarnitine [extracellular space] <-> Oleoylcarnitine [cytosol]

1125. Transport of O-Octadecanoyl-R-Carnitine
   Sodium [cytosol] + O-Octadecanoyl-R-Carnitine [cytosol] -> Sodium [extracellular space] + O-Octadecanoyl-R-Carnitine [extracellular space]
   Genes: SLC22A5

1126. Transport of O-Octadecanoyl-R-Carnitine
   O-Octadecanoyl-R-Carnitine [extracellular space] <-> O-Octadecanoyl-R-Carnitine [cytosol]

1127. Transport of L-Palmitoylcarnitine
   Sodium [cytosol] + L-Palmitoylcarnitine [cytosol] -> Sodium [extracellular space] + L-Palmitoylcarnitine [extracellular space]
   Genes: SLC22A5

1128. Transport of L-Palmitoylcarnitine
   L-Palmitoylcarnitine [extracellular space] <-> L-Palmitoylcarnitine [cytosol]

1129. Transport of Palmitoleoyl-Carnitine
   Sodium [cytosol] + Palmitoleoyl-Carnitine [cytosol] -> Sodium [extracellular space] + Palmitoleoyl-Carnitine [extracellular space]
   Genes: SLC22A5

1130. Transport of Palmitoleoyl-Carnitine
   Palmitoleoyl-Carnitine [extracellular space] <-> Palmitoleoyl-Carnitine [cytosol]

1131. Transport of 11-Cis-Eicosenoate
   H2O [cytosol] + ATP [cytosol] + Eicosenoic acid [cytosol] -> Hydrogen Ion [cytosol] + ADP [cytosol] + Phosphate [cytosol] + Eicosenoic acid [extracellular space]

1132. "Transport of 11-Cis-Eicosenoate, Active"
   H2O [cytosol] + ATP [cytosol] + Eicosenoic acid [extracellular space] -> Hydrogen Ion [cytosol] + ADP [cytosol] + Phosphate [cytosol] + Eicosenoic acid [cytosol]
   Genes: SLC27A1 or SLC27A2 or SLC27A3 or SLC27A4 or SLC27A5 or SLC27A6

1133. "Transport of 15-Tetracosenoate, Diffusion"
   Nervonic acid [cytosol] <-> Nervonic acid [extracellular space]

1134. "Transport of 15-Tetracosenoate, Diffusion"
   H2O [cytosol] + ATP [cytosol] + Nervonic acid [extracellular space] -> Hydrogen Ion [cytosol] + ADP [cytosol] + Phosphate [cytosol] + Nervonic acid [cytosol]
   Genes: SLC27A1 or SLC27A2 or SLC27A3 or SLC27A4 or SLC27A5 or SLC27A6

1135. "Transport of 15-Hydroxy- (8Z, 11Z, 13E)-Eicosatrienoate, Active Transport"
   H2O [cytosol] + ATP [cytosol] + 15(S)-Hydroxyeicosatrienoic acid [cytosol] -> Hydrogen Ion [cytosol] + ADP [cytosol] + Phosphate [cytosol] + 15(S)-Hydroxyeicosatrienoic acid [extracellular space]

1136. "Transport of 15-Hydroxy- (8Z, 11Z, 13E)-Eicosatrienoate, Active"
   H2O [cytosol] + ATP [cytosol] + 15(S)-Hydroxyeicosatrienoic acid [extracellular space] -> Hydrogen Ion [cytosol] + ADP [cytosol] + Phosphate [cytosol] + 15(S)-Hydroxyeicosatrienoic acid [cytosol]
   Genes: SLC27A1 or SLC27A2 or SLC27A3 or SLC27A4 or SLC27A5 or SLC27A6

1137. Transport of 1-Pentadecanoylglycerophosphoethanolamine (C15:0 Pe)
   H2O [cytosol] + ATP [cytosol] + 1-Pentadecanoylglycerophosphoethanolamine (C15:0 Pe) [cytosol] -> Hydrogen Ion [cytosol] + ADP [cytosol] + Phosphate [cytosol] + 1-Pentadecanoylglycerophosphoethanolamine (C15:0 Pe) [extracellular space]
   Genes: ATP11A or ATP11C

1138. "Transport of 1-Pentadecanoylglycerophosphoethanolamine (C15:0 Pe), Vescicular"
   1-Pentadecanoylglycerophosphoethanolamine (C15:0 Pe) [extracellular space] -> 1-Pentadecanoylglycerophosphoethanolamine (C15:0 Pe) [cytosol]

1139. Uptake via Octn2 Transporter into Extracellular Space
   Sodium [extracellular space] + Trans-Hexadec-2-Enoyl Carnitine [extracellular space] -> Sodium [cytosol] + Trans-Hexadec-2-Enoyl Carnitine [cytosol]
   Genes: SLC22A5 or SLC1A5

1140. Passive Diffusion into Extracellular Space
   Trans-Hexadec-2-Enoyl Carnitine [cytosol] <-> Trans-Hexadec-2-Enoyl Carnitine [extracellular space]
   Genes: SLC22A5 or SLC1A5

1141. Adrenaline Secretion via Secretory Vesicle (ATP Driven)
   H2O [cytosol] + Epinephrine [cytosol] + ATP [cytosol] -> Hydrogen Ion [cytosol] + ADP [cytosol] + Phosphate [cytosol] + Epinephrine [extracellular space]
   Genes: SLC18A1 or SLC18A2

1142. "Adrenaline (Epinephrine) Transport, Uniport"
   Epinephrine [extracellular space] <-> Epinephrine [cytosol]

1143. "Transport of 1-Linoleoylglycerophosphoethanolamine (Delta 9, 12)"
   H2O [cytosol] + ATP [cytosol] + "1-Linoleoylglycerophosphoethanolamine (Delta 9,12)" [cytosol] -> Hydrogen Ion [cytosol] + ADP [cytosol] + Phosphate [cytosol] + "1-Linoleoylglycerophosphoethanolamine (Delta 9,12)" [extracellular space]
   Genes: ATP11A or ATP11C

1144. "Transport of 1-Linoleoylglycerophosphoethanolamine (Delta 9, 12), Vescicular"
   "1-Linoleoylglycerophosphoethanolamine (Delta 9,12)" [extracellular space] -> "1-Linoleoylglycerophosphoethanolamine (Delta 9,12)" [cytosol]